metaCyc (sthiele/pyasp): Puromycin biosynthesis
Organism: an organism or community that the file does not name
10 reactions.
The model file names no subsystems; reactions are grouped by the subsystem or pathway that their identifiers have in BiGG, VMH, KEGG or MetaCyc, so a group may be only a fragment of its pathway.

reaction | equation | compartment | EC | gene rule | PMID
RXN-9444: rxn03938 | ATP: C10H13N5O13P3 + NAD+: C21H26N7O14P2 <-> 2 H+: H + 3'-keto-3'-dehydroATP: C10H10N5O13P3 + NADH: C21H27N7O14P2 | CCO-CYTOSOL | - | - | -
RXN-9445 | 3'-keto-3'-dehydroATP: C10H10N5O13P3 <-> 3'-amino-3'-deoxyATP: C10H15N6O12P3 | CCO-CYTOSOL | - | - | -
RXN-9446 | 3'-amino-3'-deoxyATP: C10H15N6O12P3 + H2O: H2O <-> 2 H+: H + 3'-amino-3'-deoxyAMP: C10H14N6O6P + diphosphate: HO7P2 | CCO-CYTOSOL | - | - | -
RXN-9447 | 3'-amino-3'-deoxyAMP: C10H14N6O6P + H2O: H2O <-> 3'-amino-3'-deoxyadenosine: C10H15N6O3 + phosphate: HO4P | CCO-CYTOSOL | - | - | -
RXN-9448 | 3'-amino-3'-deoxyadenosine: C10H15N6O3 + L-tyrosine: C9H11NO3 <-> N6,N6,O-tridemethylpuromycin: C19H24N7O5 + H2O: H2O | CCO-CYTOSOL | - | - | -
RXN-9449 | N6,N6,O-tridemethylpuromycin: C19H24N7O5 + acetyl-CoA: C23H34N7O17P3S <-> H+: H + N-acetyl-N6,N6,O-tridemethylpuromycin: C21H25N7O6 + coenzyme A: C21H32N7O16P3S | CCO-CYTOSOL | - | - | -
RXN-9450 | N-acetyl-N6,N6,O-tridemethylpuromycin: C21H25N7O6 + S-adenosyl-L-methionine: C15H23N6O5S <-> H+: H + N-acetyl-N6,O-didemethylpuromycin: C22H27N7O6 + S-adenosyl-L-homocysteine: C14H20N6O5S | CCO-CYTOSOL | - | - | -
RXN-9451 | N-acetyl-N6,O-didemethylpuromycin: C22H27N7O6 + S-adenosyl-L-methionine: C15H23N6O5S <-> H+: H + N-acetyl-O-demethylpuromycin: C23H29N7O6 + S-adenosyl-L-homocysteine: C14H20N6O5S | CCO-CYTOSOL | - | - | -
RXN-9452: rxn03946 | N-acetyl-O-demethylpuromycin: C23H29N7O6 + S-adenosyl-L-methionine: C15H23N6O5S <-> H+: H + N-acetylpuromycin: C24H31N7O6 + S-adenosyl-L-homocysteine: C14H20N6O5S | CCO-CYTOSOL | - | - | -
RXN-9453: rxn03947 | N-acetylpuromycin: C24H31N7O6 + H2O: H2O <-> puromycin: C22H30N7O5 + acetate: C2H3O2 | CCO-CYTOSOL | - | - | -